ecoli (jotech/gapseq): phosphatidylethanolamine biosynthesis I
Organism: an organism or community that the file does not name
32 reactions and 2 genes.

1. CDP-diacylglycerol:L-serine 3-phosphatidyltransferase, EC 2.7.8.8
   L-Serine + CDP-diacylglycerol => 2 H+ + CMP + ps_BS  (cytosol)
   Genes: NP_417080.4

2. Phsophatidyl-L-serine carboxy-lyase, EC 4.1.1.65
   H+ + ps_BS => CO2 + Phosphatidylethanolamine  (cytosol)
   Genes: NP_418584.1

3. Phosphatidylserine syntase (n-C12:0), EC 2.7.8.8
   L-Serine + CDP-1,2-didodecanoylglycerol => 2 H+ + CMP + phosphatidylserine didodecanoyl  (cytosol)
   Genes: NP_417080.4

4. Phosphatidylserine decarboxylase (n-C12:0), EC 4.1.1.65
   2 H+ + phosphatidylserine didodecanoyl => CO2 + phosphatidylethanolamine didodecanoyl  (cytosol)
   Genes: NP_418584.1

5. Phosphatidylserine syntase (n-C14:0), EC 2.7.8.8
   L-Serine + CDP-1,2-ditetradecanoylglycerol => 2 H+ + CMP + phosphatidylserine ditetradecanoyl  (cytosol)
   Genes: NP_417080.4

6. Phosphatidylserine decarboxylase (n-C14:0), EC 4.1.1.65
   2 H+ + phosphatidylserine ditetradecanoyl => CO2 + phosphatidylethanolamine ditetradecanoyl  (cytosol)
   Genes: NP_418584.1

7. Phosphatidylserine syntase (n-C14:1), EC 2.7.8.8
   L-Serine + CDP-1,2-ditetradec-7-enoylglycerol => 2 H+ + CMP + phosphatidylserine ditetradec-7-enoyl  (cytosol)
   Genes: NP_417080.4

8. Phosphatidylserine decarboxylase (n-C14:1), EC 4.1.1.65
   2 H+ + phosphatidylserine ditetradec-7-enoyl => CO2 + phosphatidylethanolamine ditetradec-7-enoyl  (cytosol)
   Genes: NP_418584.1

9. Phosphatidylserine syntase (n-C16:0), EC 2.7.8.8
   L-Serine + CDP-1,2-dihexadecanoylglycerol => 2 H+ + CMP + phosphatidylserine dihexadecanoyl  (cytosol)
   Genes: NP_417080.4

10. Phosphatidylserine decarboxylase (n-C16:0), EC 4.1.1.65
   2 H+ + phosphatidylserine dihexadecanoyl => CO2 + phosphatidylethanolamine dihexadecanoyl  (cytosol)
   Genes: NP_418584.1

11. Phosphatidylserine syntase (n-C16:1), EC 2.7.8.8
   L-Serine + CDP-1,2-dihexadec-9-enoylglycerol => 2 H+ + CMP + phosphatidylserine dihexadec-9-enoyl  (cytosol)
   Genes: NP_417080.4

12. Phosphatidylserine decarboxylase (n-C16:1), EC 4.1.1.65
   2 H+ + phosphatidylserine dihexadec-9-enoyl => CO2 + phosphatidylethanolamine dihexadec-9enoyl  (cytosol)
   Genes: NP_418584.1

13. Phosphatidylserine syntase (n-C18:0), EC 2.7.8.8
   L-Serine + CDP-1,2-dioctadecanoylglycerol => 2 H+ + CMP + phosphatidylserine dioctadecanoyl  (cytosol)
   Genes: NP_417080.4

14. Phosphatidylserine decarboxylase (n-C18:0), EC 4.1.1.65
   2 H+ + phosphatidylserine dioctadecanoyl => CO2 + phosphatidylethanolamine dioctadecanoyl  (cytosol)
   Genes: NP_418584.1

15. Phosphatidylserine syntase (n-C18:1), EC 2.7.8.8
   L-Serine + CDP-1,2-dioctadec-11-enoylglycerol => 2 H+ + CMP + phosphatidylserine dioctadec-11-enoyl  (cytosol)
   Genes: NP_417080.4

16. Phosphatidylserine decarboxylase (n-C18:1), EC 4.1.1.65
   2 H+ + phosphatidylserine dioctadec-11-enoyl => CO2 + phosphatidylethanolamine dioctadec-11-enoyl  (cytosol)
   Genes: NP_418584.1

17. Phosphatidylserine syntase (Ecoli), EC 2.7.8.8
   L-Serine + CDP-diacylglycerol <=> H+ + CMP + phosphatidylserine (Ecoli)  (cytosol)
   Genes: NP_417080.4

18. Phosphatidylserine decarboxylase (Ecoli), EC 4.1.1.65
   H+ + phosphatidylserine (Ecoli) => CO2 + Phosphatidylethanolamine (Ecoli)  (cytosol)
   Genes: NP_418584.1

19. isoheptadecanoyl-CDPdiacylglycerol-serine O-phosphatidyltransferase, EC 2.7.8.8
   L-Serine + CDP-1,2-diisoheptadecanoylglycerol => 2 H+ + CMP + Diisoheptadecanoylphosphatidylserine  (cytosol)
   Genes: NP_417080.4

20. isoheptadecanoyl-phosphatidylserine decarboxylase, EC 4.1.1.65
   2 H+ + Diisoheptadecanoylphosphatidylserine <=> CO2 + Diisoheptadecanoylphosphatidylethanolamine  (cytosol)
   Genes: NP_418584.1

21. anteisoheptadecanoyl-CDPdiacylglycerol-serine O-phosphatidyltransferase, EC 2.7.8.8
   L-Serine + CDP-1,2-dianteisoheptadecanoylglycerol => 2 H+ + CMP + Dianteisoheptadecanoylphosphatidylserine  (cytosol)
   Genes: NP_417080.4

22. anteisoheptadecanoyl-phosphatidylserine decarboxylase, EC 4.1.1.65
   2 H+ + Dianteisoheptadecanoylphosphatidylserine <=> CO2 + Dianteisoheptadecanoylphosphatidylethanolamine  (cytosol)
   Genes: NP_418584.1

23. isotetradecanoyl-CDPdiacylglycerol-serine O-phosphatidyltransferase, EC 2.7.8.8
   L-Serine + CDP-1,2-diisotetradecanoylglycerol => 2 H+ + CMP + Diisotetradecanoylphosphatidylserine  (cytosol)
   Genes: NP_417080.4

24. isotetradecanoyl-phosphatidylserine decarboxylase, EC 4.1.1.65
   2 H+ + Diisotetradecanoylphosphatidylserine <=> CO2 + Diisotetradecanoylphosphatidylethanolamine  (cytosol)
   Genes: NP_418584.1

25. isopentadecanoyl-CDPdiacylglycerol-serine O-phosphatidyltransferase, EC 2.7.8.8
   L-Serine + CDP-1,2-diisopentadecanoylglycerol => 2 H+ + CMP + Diisopentadecanoylphosphatidylserine  (cytosol)
   Genes: NP_417080.4

26. isopentadecanoyl-phosphatidylserine decarboxylase, EC 4.1.1.65
   2 H+ + Diisopentadecanoylphosphatidylserine <=> CO2 + Diisopentadecanoylphosphatidylethanolamine  (cytosol)
   Genes: NP_418584.1

27. anteisopentadecanoyl-CDPdiacylglycerol-serine O-phosphatidyltransferase, EC 2.7.8.8
   L-Serine + CDP-1,2-dianteisopentadecanoylglycerol => 2 H+ + CMP + Dianteisopentadecanoylphosphatidylserine  (cytosol)
   Genes: NP_417080.4

28. anteisopentadecanoyl-phosphatidylserine decarboxylase, EC 4.1.1.65
   2 H+ + Dianteisopentadecanoylphosphatidylserine <=> CO2 + Dianteisopentadecanoylphosphatidylethanolamine  (cytosol)
   Genes: NP_418584.1

29. isohexadecanoyl-CDPdiacylglycerol-serine O-phosphatidyltransferase, EC 2.7.8.8
   L-Serine + CDP-1,2-diisohexadecanoylglycerol => 2 H+ + CMP + Diisohexadecanoylphosphatidylserine  (cytosol)
   Genes: NP_417080.4

30. isohexadecanoyl-phosphatidylserine decarboxylase, EC 4.1.1.65
   2 H+ + Diisohexadecanoylphosphatidylserine <=> CO2 + Diisohexadecanoylphosphatidylethanolamine  (cytosol)
   Genes: NP_418584.1

31. archaetidylserine decarboxylase, EC 4.1.1.65
   H+ + 2,3-O-phytanyl-sn-glycero-1-phosphoserine => CO2 + 2,3-O-phytanyl-sn-glycero-1-phosphoethanolamine  (cytosol)
   Genes: NP_418584.1

32. hydroxyarchaetidylserine decarboxylase, EC 4.1.1.65
   H+ + 2-O-(3’-hydroxy)phytanyl-3-O-phytanyl-sn-glycero-l-phosphoserine => CO2 + 2-O-(3’-hydroxy)phytanyl-3-O-phytanyl-sn-glycero-l-phosphoethanolamine  (cytosol)
   Genes: NP_418584.1